# Cardiolipin Biosynthesis CL(a-13:0/15:0/15:0/15:0) (SMP0231971)

Organism: Homo sapiens
Category: Metabolite Pathway / Metabolic

## Summary
Cardiolipin (CL) is an important component of the inner mitochondrial membrane where it constitutes about 20% of the total lipid composition. It is essential for the optimal function of numerous enzymes that are involved in mitochondrial energy metabolism (Wikipedia). Cardiolipin biosynthesis occurs mainly in the mitochondria, but there also exists an alternative synthesis route for CDP-diacylglycerol that takes place in the endoplasmic reticulum. This second route may supplement this pathway. All membrane-localized enzymes are coloured dark green in the image. First, dihydroxyacetone phosphate (or glycerone phosphate) from glycolysis is used by the cytosolic enzyme glycerol-3-phosphate dehydrogenase [NAD(+)] to synthesize sn-glycerol 3-phosphate. Second, the mitochondrial outer membrane enzyme glycerol-3-phosphate acyltransferase esterifies an acyl-group to the sn-1 position of sn-glycerol 3-phosphate to form 1-acyl-sn-glycerol 3-phosphate (lysophosphatidic acid or LPA). Third, the enzyme 1-acyl-sn-glycerol-3-phosphate acyltransferase converts LPA into phosphatidic acid (PA or 1,2-diacyl-sn-glycerol 3-phosphate) by esterifying an acyl-group to the sn-2 position of the glycerol backbone. PA is then transferred to the inner mitochondrial membrane to continue cardiolipin synthesis. Fourth, magnesium-dependent phosphatidate cytidylyltransferase catalyzes the conversion of PA into CDP-diacylglycerol. Fifth, CDP-diacylglycerol--glycerol-3-phosphate 3-phosphatidyltransferase synthesizes phosphatidylglycerophosphate (PGP). Sixth, phosphatidylglycerophosphatase and protein-tyrosine phosphatase dephosphorylates PGP to form phosphatidylglycerol (PG). Last, cardiolipin synthase catalyzes the synthesis of cardiolipin by transferring a phosphatidyl group from a second CDP-diacylglycerol to PG. It requires a divalent metal cation cofactor.

## Proteins
Glycerol-3-phosphate dehydrogenase [NAD(+)], cytoplasmic (GPD1, P21695); 1-Acyl-sn-glycerol-3-phosphate acyltransferase epsilon (AGPAT5, Q9NUQ2); Phosphatidate cytidylyltransferase 2 (CDS2, O95674); CDP-diacylglycerol--glycerol-3-phosphate 3-phosphatidyltransferase, mitochondrial (PGS1, Q32NB8); Phosphatidylglycerophosphatase and protein-tyrosine phosphatase 1 (PTPMT1, Q8WUK0); Cardiolipin synthase (CRLS1, Q9UJA2); Glycerol-3-phosphate acyltransferase

## Genes in the diagram
GPAM

## Metabolites
Anteisotridecanoyl-CoA; CDP-DG(15:0/15:0); Coenzyme A; Cytidine monophosphate; Cytidine triphosphate; Dihydroxyacetone phosphate; Glycerol 3-phosphate; Hydrogen Ion; LysoPA(a-13:0/0:0); NAD; NADH; Pentadecanoyl-CoA; PG(16:0/16:0); Phosphate; Pyrophosphate; Water

## Reactions among these elements
1. Dihydroxyacetone phosphate + NADH => Glycerol 3-phosphate + NAD; catalysed by Glycerol-3-phosphate dehydrogenase [NAD(+)], cytoplasmic (GPD1)
2. Anteisotridecanoyl-CoA + Glycerol 3-phosphate => Coenzyme A + LysoPA(a-13:0/0:0); catalysed by Glycerol-3-phosphate acyltransferase (GPAM)

## References
PMID 16678169, PMID 21173190, PMID 22409430, PMID 16460752, PMID 24549054, PMID 7772607, PMID 14702039, PMID 17974005